Homo sapiens (matthiaskoenig/cy3sbml): Diacylglycerol Synthesis
Organism: Homo sapiens
17 reactions and 10 genes.

reaction | equation | compartment | EC | gene rule | PMID
Glycerol-3-phosphate acyltransferase (C16:0) | Glycerol 3-phosphate + Palmitoyl-CoA (n-C16:0CoA) → Lysophosphatidic acid (homo sapiens, C16:0) + Coenzyme A | cytosol | - | GPAM | -
1-acylglycerol-3-phosphate O-acyltransferase 1 (C16:0, C16:0) | Lysophosphatidic acid (homo sapiens, C16:0) + Palmitoyl-CoA (n-C16:0CoA) → Coenzyme A + Pa hs 16 0 16 0 | cytosol | - | AGPAT2 or GPAT4 or AGPAT5 or AGPAT3 or AGPAT3 or AGPAT1 or AGPAT4 | -
PPAP 16 0 16 0 | H2O + Pa hs 16 0 16 0 → Dag hs 16 0 16 0 + Phosphate | cytosol | - | PLPP1 or PLPP2 or PLPP3 or PLPP1 | -
1-acylglycerol-3-phosphate O-acyltransferase 1 (C16:0, C18:1) | Lysophosphatidic acid (homo sapiens, C16:0) + Octadecenoyl-CoA (n-C18:1CoA) → Coenzyme A + Pa hs 16 0 18 1 | cytosol | - | AGPAT2 or GPAT4 or AGPAT5 or AGPAT3 or AGPAT3 or AGPAT1 or AGPAT4 | -
PPAP 16 0 18 1 | H2O + Pa hs 16 0 18 1 → Diacylglycerol (homo sapiens, C16:0, C18:1) cytosol + Phosphate | cytosol | - | PLPP1 or PLPP2 or PLPP3 or PLPP1 | -
1-acylglycerol-3-phosphate O-acyltransferase 1 (C16:0, C18:2) | Lysophosphatidic acid (homo sapiens, C16:0) + Lnlccoa c → Coenzyme A + Pa hs 16 0 18 2 | cytosol | - | AGPAT2 or GPAT4 or AGPAT5 or AGPAT3 or AGPAT3 or AGPAT1 or AGPAT4 | -
PPAP 16 0 18 2 | H2O + Pa hs 16 0 18 2 → Dag hs 16 0 18 2 + Phosphate | cytosol | - | PLPP1 or PLPP2 or PLPP3 or PLPP1 | -
Glycerol-3-phosphate acyltransferase (C18:1) | Glycerol 3-phosphate + Octadecenoyl-CoA (n-C18:1CoA) → Lysophosphatidic acid (homo sapiens, C18:1) + Coenzyme A | cytosol | - | GPAM | -
1-acylglycerol-3-phosphate O-acyltransferase 1 (C18:1,C18:1) | Lysophosphatidic acid (homo sapiens, C18:1) + Octadecenoyl-CoA (n-C18:1CoA) → Coenzyme A + Pa hs 18 1 18 1 | cytosol | - | AGPAT2 or GPAT4 or AGPAT5 or AGPAT3 or AGPAT3 or AGPAT1 or AGPAT4 | -
PPAP 18 1 18 1 | H2O + Pa hs 18 1 18 1 → Dag hs 18 1 18 1 + Phosphate | cytosol | - | PLPP1 or PLPP2 or PLPP3 or PLPP1 | -
1-acylglycerol-3-phosphate O-acyltransferase 1 (C18:1,C18:2) | Lysophosphatidic acid (homo sapiens, C18:1) + Lnlccoa c → Coenzyme A + Pa hs 18 1 18 2 | cytosol | - | AGPAT2 or GPAT4 or AGPAT5 or AGPAT3 or AGPAT3 or AGPAT1 or AGPAT4 | -
PPAP 18 1 18 2 | H2O + Pa hs 18 1 18 2 → Dag hs 18 1 18 2 + Phosphate | cytosol | - | PLPP1 or PLPP2 or PLPP3 or PLPP1 | -
Glycerol-3-phosphate acyltransferase (C18:2) | Glycerol 3-phosphate + Lnlccoa c → Lysophosphatidic acid (homo sapiens, C18:2) + Coenzyme A | cytosol | - | GPAM | -
1-acylglycerol-3-phosphate O-acyltransferase 1 (C18:2,C16:0) | Lysophosphatidic acid (homo sapiens, C18:2) + Palmitoyl-CoA (n-C16:0CoA) → Coenzyme A + Phosphatidic acid (homo sapiens, C18:2, C16:0) | cytosol | - | AGPAT2 or GPAT4 or AGPAT5 or AGPAT3 or AGPAT3 or AGPAT1 or AGPAT4 | -
Phosphatidic acid phosphatase (C18:2, C16:0) | H2O + Phosphatidic acid (homo sapiens, C18:2, C16:0) → Diacylglycerol (homo sapiens, C18:2, C16:0) + Phosphate | cytosol | - | PLPP1 or PLPP2 or PLPP3 or PLPP1 | -
1-acylglycerol-3-phosphate O-acyltransferase 1 (C18:2,C18:1) | Lysophosphatidic acid (homo sapiens, C18:2) + Octadecenoyl-CoA (n-C18:1CoA) → Coenzyme A + Phosphatidic acid (homo sapiens, C18:2, C18:1) | cytosol | - | AGPAT2 or GPAT4 or AGPAT5 or AGPAT3 or AGPAT3 or AGPAT1 or AGPAT4 | -
Phosphatidic acid phosphatase (C18:2, C18:1) | H2O + Phosphatidic acid (homo sapiens, C18:2, C18:1) → Diacylglycerol (homo sapiens, C18:2, C18:1) + Phosphate | cytosol | - | PLPP1 or PLPP2 or PLPP3 or PLPP1 | -

Genes: AGPAT2, GPAT4, AGPAT5, AGPAT3, AGPAT1, AGPAT4, GPAM, PLPP1, PLPP2, PLPP3